# Tetrahydromonapterin Biosynthesis (SMP0471895)

Organism: Haemophilus haemolyticus M19501
Category: Metabolite Pathway / Metabolic
Propagated by homology from SMP0002057

## Description
This pathway demonstrates the biosynthesis of tetrahydromonapterin in E.coli. However, it is still unclear about biological role of tetrahydromonapterin. GTP cyclohydrolase 1 generates formic acid and 7,8-dihydroneopterin 3'-triphosphate with cofactor GTP and water. 7,8-dihydroneopterin 3'-triphosphate is converted to dihydromonapterin-triphosphate by d-erythro-7,8-dihydroneopterin triphosphate epimerase (folX). Later, dihydromonapterin-triphosphate is hydroxylated to dihydromethysticin, and eventually form tetrahydromonapterin via dihydromonapterin reductase (folM) with cofactor NADPH.